Nicotinate and nicotinamide metabolism in Campylobacter gracilis
Subsystem of 824.5 (emmamglass/Bacterial_Pathogens_GENRE_Database), a genome-scale metabolic model of Campylobacter gracilis. It holds 12 reactions and 14 genes.
The model file names no subsystems; reactions are grouped by the subsystem or pathway that their identifiers have in BiGG, VMH, KEGG or MetaCyc, so a group may be only a fragment of its pathway.
The model names genes by KEGG entries, such as cgra:CGRAC_0995. These are probably homologs, not this organism's own genes.

- ATP + NAD <=> NADP + H+ + ADP in the cytosol. Rxnbwi-19.X (EC 2.7.1.23), encoded by cgra:CGRAC_0995.
- Nicotinamide ribonucleotide + H2O <=> Nicotinate ribonucleotide + NH3 in the cytosol. Nicotinamide-D-ribonucleotide amidohydrolase (EC 3.5.1.42), encoded by cgra:CGRAC_0672.
- PPi + Nicotinate ribonucleotide <=> Niacin + PRPP in the cytosol. Nicotinate Phosphoribosyltransferase (EC 2.4.2.11), encoded by aaxa:NCTC10138_01451 or cgra:CGRAC_0295.
- Nicotinamide + H2O <=> NH3 + Niacin in the cytosol. Nicotinamidase (EC 3.5.1.19, 3.5.1.4), encoded by dae:Dtox_2831.
- H2O + Nicotinate ribonucleotide => Nicotinate D-ribonucleoside + Phosphate in the cytosol. Nicotinate D-ribonucleotide phosphohydrolase (EC 3.1.3.5), encoded by bih:BIP78_1623 or tnr:Thena_1171 or cgra:CGRAC_0418 or pib:BBD41_29180 or maur:BOH66_09390.
- ATP + Nicotinate ribonucleotide => Deamido-NAD + PPi in the cytosol. Atp:Nicotinamide-Nucleotide Adenylyltransferase, Nucleus (EC 2.7.7.1, 2.7.7.18), encoded by cha:CHAB381_0776.
- ATP + NH3 + Deamido-NAD => NAD + PPi + AMP + 2 H+ in the cytosol. Nad(+) Synthetase (EC 6.3.1.5, 6.3.5.1), encoded by cgra:CGRAC_0914.
- H2O + Nicotinamide ribonucleotide <=> N-Ribosylnicotinamide + Phosphate in the cytosol. Nicotinamide ribonucleotide phosphohydrolase (EC 3.1.3.5), encoded by bih:BIP78_1623 or tnr:Thena_1171 or cgra:CGRAC_0418 or pib:BBD41_29180 or maur:BOH66_09390.
- NADP + L-Aspartate <=> NADPH + H+ + Iminoaspartate in the cytosol. L-aspartate:NADP+ oxidoreductase (deaminating) (EC 1.4.1.21), encoded by ldn:H9L06_04415.
- Glycerone-phosphate + Iminoaspartate => Quinolinate + 2 H2O + Phosphate + H+ in the cytosol. Quinolinate Synthase (EC 2.5.1.72), encoded by saga:M5M_19155.
- NAD + L-Aspartate <=> NADH + H+ + Iminoaspartate in the cytosol. L-aspartate:NAD+ oxidoreductase (deaminating) (EC 1.4.1.21), encoded by ldn:H9L06_04415.
- ATP + Nicotinamide ribonucleotide <=> NAD + PPi in the cytosol. Atp:Nicotinamide-Nucleotide Adenylyltransferase, Nucleus (EC 2.7.7.1, 2.7.7.18), encoded by cha:CHAB381_0776.